# Cardiolipin Biosynthesis CL(a-13:0/a-13:0/i-22:0/24:0) (SMP0408151)

Organism: Mus musculus
Category: Metabolite Pathway / Metabolic

## Summary
Cardiolipin (CL) is an important component of the inner mitochondrial membrane where it constitutes about 20% of the total lipid composition. It is essential for the optimal function of numerous enzymes that are involved in mitochondrial energy metabolism (Wikipedia). Cardiolipin biosynthesis occurs mainly in the mitochondria, but there also exists an alternative synthesis route for CDP-diacylglycerol that takes place in the endoplasmic reticulum. This second route may supplement this pathway. All membrane-localized enzymes are coloured dark green in the image. First, dihydroxyacetone phosphate (or glycerone phosphate) from glycolysis is used by the cytosolic enzyme glycerol-3-phosphate dehydrogenase [NAD(+)] to synthesize sn-glycerol 3-phosphate. Second, the mitochondrial outer membrane enzyme glycerol-3-phosphate acyltransferase esterifies an acyl-group to the sn-1 position of sn-glycerol 3-phosphate to form 1-acyl-sn-glycerol 3-phosphate (lysophosphatidic acid or LPA). Third, the enzyme 1-acyl-sn-glycerol-3-phosphate acyltransferase converts LPA into phosphatidic acid (PA or 1,2-diacyl-sn-glycerol 3-phosphate) by esterifying an acyl-group to the sn-2 position of the glycerol backbone. PA is then transferred to the inner mitochondrial membrane to continue cardiolipin synthesis. Fourth, magnesium-dependent phosphatidate cytidylyltransferase catalyzes the conversion of PA into CDP-diacylglycerol. Fifth, CDP-diacylglycerol--glycerol-3-phosphate 3-phosphatidyltransferase synthesizes phosphatidylglycerophosphate (PGP). Sixth, phosphatidylglycerophosphatase and protein-tyrosine phosphatase dephosphorylates PGP to form phosphatidylglycerol (PG). Last, cardiolipin synthase catalyzes the synthesis of cardiolipin by transferring a phosphatidyl group from a second CDP-diacylglycerol to PG. It requires a divalent metal cation cofactor.

## Reactions among these elements
1. Dihydroxyacetone phosphate + NADH => Glycerol 3-phosphate + NAD; catalyst: Glycerol-3-phosphate dehydrogenase [NAD(+)], cytoplasmic (Gpd1)
2. Anteisotridecanoyl-CoA + Glycerol 3-phosphate => Coenzyme A + LysoPA(a-13:0/0:0); catalyst: Glycerol-3-phosphate acyltransferase
3. LysoPA(a-13:0/0:0) + Anteisotridecanoyl-CoA => PA(a-13:0/a-13:0) + Coenzyme A; catalyst: 1-Acyl-sn-glycerol-3-phosphate acyltransferase epsilon
4. Cytidine triphosphate + PA(a-13:0/a-13:0) => Pyrophosphate + CDP-DG(a-13:0/a-13:0); catalyst: Phosphatidate cytidylyltransferase 2
5. CDP-DG(a-13:0/a-13:0) + Glycerol 3-phosphate => PGP(a-13:0/a-13:0) + Cytidine monophosphate; catalyst: CDP-diacylglycerol--glycerol-3-phosphate 3-phosphatidyltransferase, mitochondrial

## Proteins
Glycerol-3-phosphate dehydrogenase [NAD(+)], cytoplasmic (Gpd1, P13707); Glycerol-3-phosphate dehydrogenase [NAD(+)], cytoplasmic (Gpd1, Q5DTS5); 1-Acyl-sn-glycerol-3-phosphate acyltransferase epsilon (Agpat5, Q9D1E8); 1-acyl-sn-glycerol-3-phosphate acyltransferase epsilon (Agpat5, Q8CGN6); Phosphatidate cytidylyltransferase 2 (Cds2, Q99L43); Phosphatidate cytidylyltransferase 2 (Cds2, Q6NSU1); CDP-diacylglycerol--glycerol-3-phosphate 3-phosphatidyltransferase, mitochondrial (Pgs1, Q8BHF7); CDP-diacylglycerol--glycerol-3-phosphate 3-phosphatidyltransferase, mitochondrial (Pgs1, Q8R4R7); Phosphatidylglycerophosphatase and protein-tyrosine phosphatase 1 (Ptpmt1, Q66GT5); Phosphatidylglycerophosphatase and protein-tyrosine phosphatase 1 (Ptpmt1, Q9D622); Glycerol-3-phosphate acyltransferase; Cardiolipin synthase

## Genes in the diagram
Gpam, Crls1

## Metabolites
Anteisotridecanoyl-CoA; CDP-DG(a-13:0/a-13:0); Coenzyme A; Cytidine monophosphate; Cytidine triphosphate; Dihydroxyacetone phosphate; Glycerol 3-phosphate; Hydrogen Ion; LysoPA(a-13:0/0:0); NAD; NADH; PA(a-13:0/a-13:0); PG(16:0/16:0); PGP(a-13:0/a-13:0); Phosphate; Pyrophosphate; Water

## References
PMID 3027100, PMID 3755721, PMID 3015943, PMID 1721057, PMID 16682971, PMID 16141072